pinoresinol degradation in an organism or community that the file does not name
Subsystem of PJ (cumbof/muODE), a genome-scale metabolic model of an organism or community that the file does not name. It holds 6 reactions and 1 gene.

1. 3-oxoadipate:NAD+ oxidoreductase, EC 1.3.1.32
   H+ + NADH + Maleylacetate -> NAD + 3-Oxoadipate  (cytosol)
   Genes: CP102285_1_1276

2. 3-oxoadipate:NADP+ oxidoreductase, EC 1.3.1.32
   H+ + NADPH + Maleylacetate -> NADP + 3-Oxoadipate  (cytosol)
   Genes: CP102285_1_1276

3. vanillin:NAD oxidoreductase, EC 1.2.1.67
   H2O + NAD + Vanillin -> 2 H+ + NADH + Vanillate  (cytosol)
   Genes: CP102285_1_1276

4. G6PDH1, EC 1.2.1.67
   NAD + D-glucose-6-phosphate -> H+ + NADH + 6-phospho-D-glucono-1-5-lactone  (cytosol)
   Genes: CP102285_1_1276

5. Vanillin: NAD oxidoreductase (34dhbald), EC 1.2.1.67
   H2O + NAD + Protocatechualdehyde <-> H+ + NADH + Protocatechuate  (cytosol)
   Genes: CP102285_1_1276

6. maleylacetate reductase, EC 1.3.1.32
   H+ + NADH + 5-Methylmaleylacetate -> NAD + 2-Methyl-3-oxoadipate  (cytosol)
   Genes: CP102285_1_1276